One subsystem of agita_genomic (mishakula-group/Dechloromonas_agitata_GSM), a genome-scale metabolic model of an organism or community that the file does not name: 101 reactions and 14 genes.

reaction | equation | compartment | EC | gene rule | PMID
2-Methylpropanoyl-CoA:oxygen 2,3-oxidoreductase | O2-c0 + 2 Isobutyryl-CoA-c0 → 2 H2O-c0 + 2 Methacrylyl-CoA-c0 | cytosol | 1.3.8.1 | NZ_KI912532_1_2281221_2282990 or NZ_KI912532_1_3351506_3349803 or NZ_KI912532_1_613753_612047 | -
(S)-3-Hydroxyisobutyryl-CoA hydro-lyase | H2O-c0 + Methacrylyl-CoA-c0 ⇌ (S)-3-Hydroxyisobutyryl-CoA-c0 | cytosol | 4.2.1.17 | NZ_KI912532_1_2270378_2272243 | -
Enoyl-CoA hydratase | H2O-c0 + H+-c0 + Methacrylyl-CoA-c0 ⇌ 3-Hydroxyisobutyryl-CoA | cytosol | 4.2.1.17 | NZ_KI912532_1_2270378_2272243 | -
(S)-3-Hydroxybutanoyl-CoA hydro-lyase | (S)-3-Hydroxybutyryl-CoA-c0 ⇌ H2O-c0 + Crotonyl-CoA-c0 | cytosol | 4.2.1.55 | NZ_KI912532_1_258952_258188 or NZ_KI912532_1_673748_674509 | -
Butanoyl-CoA:oxygen 2-oxidoreductase | Crotonyl-CoA-c0 + FADH2-c0 → H+-c0 + FAD-c0 + Butyryl-CoA-c0 | cytosol | 1.3.8.1 | NZ_KI912532_1_2281221_2282990 or NZ_KI912532_1_3351506_3349803 or NZ_KI912532_1_613753_612047 | -
butanoyl-CoA:acetyl-CoA C-butanoyltransferase | Acetyl-CoA-c0 + Butyryl-CoA-c0 ⇌ CoA-c0 + 3-Oxohexanoyl-CoA-c0 | cytosol | 2.3.1.16 | NZ_KI912532_1_2268105_2269373 | -
(S)-hydroxyhexanoyl-CoA:NAD+ oxidoreductase | NAD-c0 + (S)-Hydroxyhexanoyl-CoA-c0 ⇌ H+-c0 + NADH-c0 + 3-Oxohexanoyl-CoA-c0 | cytosol | 1.1.1.35 | NZ_KI912532_1_2270363_2272231 | -
Palmitoyl-CoA:oxygen 2-oxidoreductase | H+-c0 + FAD-c0 + Palmitoyl-CoA-c0 → FADH2-c0 + (2E)-Hexadecenoyl-CoA-c0 | cytosol | 1.3.8.8 | NZ_KI912532_1_2281221_2282990 or NZ_KI912532_1_3351506_3349803 or NZ_KI912532_1_613753_612047 | -
Octanoyl-CoA:oxygen 2-oxidoreductase | H+-c0 + FAD-c0 + Octanoyl-CoA-c0 ⇌ FADH2-c0 + (2E)-Octenoyl-CoA-c0 | cytosol | 1.3.8.8 | NZ_KI912532_1_2281221_2282990 or NZ_KI912532_1_3351506_3349803 or NZ_KI912532_1_613753_612047 | -
Lauroyl-CoA:(acceptor) 2,3-oxidoreductase | H+-c0 + FAD-c0 + Lauroyl-CoA-c0 ⇌ FADH2-c0 + (2E)-Dodecenoyl-CoA-c0 | cytosol | 1.3.8.8 | NZ_KI912532_1_2281221_2282990 or NZ_KI912532_1_3351506_3349803 or NZ_KI912532_1_613753_612047 | -
3-cis-Dodecenoyl-CoA delta3-cis-delta2-trans-isomerase | (3Z)-Dodecenoyl-CoA ⇌ H+-c0 + (2E)-Dodecenoyl-CoA-c0 | cytosol | 5.3.3.8 | NZ_KI912532_1_2270378_2272243 | -
(S)-3-Hydroxydodecanoyl-CoA hydro-lyase | (S)-3-Hydroxydodecanoyl-CoA-c0 ⇌ H2O-c0 + (2E)-Dodecenoyl-CoA-c0 | cytosol | 4.2.1.17 | NZ_KI912532_1_2270378_2272243 | -
(3R)-3-Hydroxybutanoyl-CoA hydro-lyase | (R)-3-Hydroxybutanoyl-CoA ⇌ H2O-c0 + Crotonyl-CoA-c0 | cytosol | 4.2.1.55 | NZ_KI912532_1_258952_258188 or NZ_KI912532_1_673748_674509 | -
rxn03874 | H2O-c0 + H+-c0 + Crotonyl-CoA-c0 ⇌ 3-Hydroxybutanoyl-CoA | cytosol | 4.2.1.55 | NZ_KI912532_1_258952_258188 or NZ_KI912532_1_673748_674509 | -
3-Hydroxypropionyl-CoA hydro-lyase | 3-Hydroxypropanoyl-CoA-c0 ⇌ H2O-c0 + Acrylyl-CoA-c0 | cytosol | 4.2.1.17 | NZ_KI912532_1_2270378_2272243 | -
3-Hydroxyisopentyl-CoA hydro-lyase | 3-Hydroxyisovaleryl-CoA-c0 ⇌ H2O-c0 + H+-c0 + Dimethylacryloyl-CoA-c0 | cytosol | 4.2.1.17 | NZ_KI912532_1_2270378_2272243 | -
3-methylcrotonyl-CoA:acetyl-CoA C-acyltransferase | CoA-c0 + 5-Methyl-3-oxo-4-hexenoyl-CoA ⇌ H+-c0 + Acetyl-CoA-c0 + Dimethylacryloyl-CoA-c0 | cytosol | 2.3.1.16 | NZ_KI912532_1_2268105_2269373 | -
Acetyl-CoA:acetyl-CoA C-acetyltransferase | 2 Acetyl-CoA-c0 ⇌ CoA-c0 + Acetoacetyl-CoA-c0 | cytosol | 2.3.1.9, 2.3.1.16 | NZ_KI912532_1_2087574_2088746 or NZ_KI912532_1_2268105_2269373 or NZ_KI912532_1_2276265_2277458 or NZ_KI912532_1_265185_263995 or NZ_KI912532_1_784448_785629 | -
Succinyl-CoA:acetyl-CoA C-acyltransferase | CoA-c0 + 3-Oxoadipyl-CoA-c0 → Acetyl-CoA-c0 + Succinyl-CoA-c0 | cytosol | 2.3.1.16 | NZ_KI912532_1_2268105_2269373 | -
acetyl-CoA:propanoyl-CoA 2-C-acetyltransferase | Acetyl-CoA-c0 + Propionyl-CoA-c0 ⇌ CoA-c0 + 2-Methylacetoacetyl-CoA-c0 | cytosol | 2.3.1.16 | NZ_KI912532_1_2268105_2269373 | -
Butanoate:CoA ligase (AMP-forming) | ATP-c0 + CoA-c0 + Butyrate → PPi-c0 + H+-c0 + AMP-c0 + Butyryl-CoA-c0 | cytosol | 6.2.1.3 | NZ_KI912532_1_2278586_2280244 or NZ_KI912532_1_615450_613840 | -
fatty-acid--CoA ligase (Iso-C16:1) | ATP-c0 + CoA-c0 + Fatty acid (Iso-C16-c0 ⇌ PPi-c0 + H+-c0 + AMP-c0 + Iso-C16:1 CoA | cytosol | 6.2.1.3 | NZ_KI912532_1_2278586_2280244 or NZ_KI912532_1_615450_613840 | -
fatty-acid--CoA ligase (anteiso-C17:1) | ATP-c0 + CoA-c0 + Fatty acid (Anteiso-C17-c0 ⇌ PPi-c0 + H+-c0 + AMP-c0 + Anteiso-C17:1 CoA | cytosol | 6.2.1.3 | NZ_KI912532_1_2278586_2280244 or NZ_KI912532_1_615450_613840 | -
fatty-acid--CoA ligase (Iso-C17:1) | ATP-c0 + CoA-c0 + Fatty acid (Iso-C17-c0 ⇌ PPi-c0 + H+-c0 + AMP-c0 + Iso-C17:1 CoA | cytosol | 6.2.1.3 | NZ_KI912532_1_2278586_2280244 or NZ_KI912532_1_615450_613840 | -
Tetradecanoyl-CoA:(acceptor) 2,3-oxidoreductase | H+-c0 + FAD-c0 + Myristoyl-CoA-c0 ⇌ FADH2-c0 + (2E)-Tetradecenoyl-CoA-c0 | cytosol | 1.3.8.8 | NZ_KI912532_1_2281221_2282990 or NZ_KI912532_1_3351506_3349803 or NZ_KI912532_1_613753_612047 | -
Hexanoyl-CoA:(acceptor) 2,3-oxidoreductase | H+-c0 + FAD-c0 + Hexanoyl-CoA ⇌ FADH2-c0 + (2E)-Hexenoyl-CoA-c0 | cytosol | 1.3.8.8 | NZ_KI912532_1_2281221_2282990 or NZ_KI912532_1_3351506_3349803 or NZ_KI912532_1_613753_612047 | -
Decanoyl-CoA:(acceptor) 2,3-oxidoreductase | H+-c0 + FAD-c0 + Decanoyl-CoA-c0 ⇌ FADH2-c0 + (2E)-Decenoyl-CoA-c0 | cytosol | 1.3.8.8 | NZ_KI912532_1_2281221_2282990 or NZ_KI912532_1_3351506_3349803 or NZ_KI912532_1_613753_612047 | -
(S)-Hydroxydecanoyl-CoA hydro-lyase | (S)-Hydroxydecanoyl-CoA-c0 ⇌ H2O-c0 + (2E)-Decenoyl-CoA-c0 | cytosol | 4.2.1.17 | NZ_KI912532_1_2270378_2272243 | -
(2S,3S)-3-Hydroxy-2-methylbutanoyl-CoA hydro-liase | 2-methyl-3-hydroxy-butyryl-CoA-c0 ⇌ H2O-c0 + Tiglyl-CoA-c0 | cytosol | 4.2.1.17 | NZ_KI912532_1_2270378_2272243 | -
Enoyl-CoA-hydratase-1 | H2O-c0 + H+-c0 + Tiglyl-CoA-c0 ⇌ 3-Hydroxy-2-methyl-butyryl-CoA | cytosol | 4.2.1.17 | NZ_KI912532_1_2270378_2272243 | -
(S)-3-Hydroxyhexadecanoyl-CoA hydro-lyase | (S)-3-Hydroxyhexadecanoyl-CoA-c0 ⇌ H2O-c0 + (2E)-Hexadecenoyl-CoA-c0 | cytosol | 4.2.1.17 | NZ_KI912532_1_2270378_2272243 | -
(S)-3-Hydroxytetradecanoyl-CoA hydro-lyase | (S)-3-Hydroxytetradecanoyl-CoA-c0 ⇌ H2O-c0 + (2E)-Tetradecenoyl-CoA-c0 | cytosol | 4.2.1.17 | NZ_KI912532_1_2270378_2272243 | -
(S)-Hydroxyoctanoyl-CoA hydro-lyase | (S)-Hydroxyoctanoyl-CoA-c0 ⇌ H2O-c0 + (2E)-Octenoyl-CoA-c0 | cytosol | 4.2.1.17 | NZ_KI912532_1_2270378_2272243 | -
(S)-Hydroxyhexanoyl-CoA hydro-lyase | (S)-Hydroxyhexanoyl-CoA-c0 ⇌ H2O-c0 + (2E)-Hexenoyl-CoA-c0 | cytosol | 4.2.1.17 | NZ_KI912532_1_2270378_2272243 | -
cis-2-Methyl-5-isopropylhexa-2,5-dienoyl-CoA hydro-lyase | H2O-c0 + cis-2-Methyl-5-isopropylhexa-2,5-dienoyl-CoA ⇌ 3-Hydroxy-2,6-dimethyl-5-methylene-heptanoyl-CoA | cytosol | 4.2.1.17 | NZ_KI912532_1_2270378_2272243 | -
trans-2-Methyl-5-isopropylhexa-2,5-dienoyl-CoA hydro-lyase | H2O-c0 + trans-2-Methyl-5-isopropylhexa-2,5-dienoyl-CoA ⇌ 3-Hydroxy-2,6-dimethyl-5-methylene-heptanoyl-CoA | cytosol | 4.2.1.17 | NZ_KI912532_1_2270378_2272243 | -
(3S)-3-hydroxyacyl-CoA hydro-lyase | H2O-c0 + 5-Carboxy-2-pentenoyl-CoA ⇌ H+-c0 + (3S)-3-Hydroxyadipyl-CoA-c0 | cytosol | 4.2.1.17 | NZ_KI912532_1_2270378_2272243 | -
(S)-3-Hydroxyhexadecanoyl-CoA:NAD+ oxidoreductase | NAD-c0 + (S)-3-Hydroxyhexadecanoyl-CoA-c0 ⇌ H+-c0 + NADH-c0 + 3-Oxopalmitoyl-CoA-c0 | cytosol | 1.1.1.35 | NZ_KI912532_1_2270363_2272231 | -
myristoyl-CoA:acetylCoA C-myristoyltransferase | Acetyl-CoA-c0 + Myristoyl-CoA-c0 ⇌ CoA-c0 + 3-Oxopalmitoyl-CoA-c0 | cytosol | 2.3.1.16 | NZ_KI912532_1_2268105_2269373 | -
Palmitate:CoA ligase (AMP-forming) | ATP-c0 + CoA-c0 + Palmitate-c0 → PPi-c0 + H+-c0 + AMP-c0 + Palmitoyl-CoA-c0 | cytosol | 6.2.1.3 | NZ_KI912532_1_2278586_2280244 or NZ_KI912532_1_615450_613840 | -
(S)-3-hydroxydodecanoyl-CoA:NAD+ oxidoreductase | NAD-c0 + (S)-3-Hydroxydodecanoyl-CoA-c0 ⇌ H+-c0 + NADH-c0 + 3-Oxododecanoyl-CoA-c0 | cytosol | 1.1.1.35 | NZ_KI912532_1_2270363_2272231 | -
Decanoyl-CoA:acetyl-CoA C-acyltransferase | Acetyl-CoA-c0 + Decanoyl-CoA-c0 ⇌ CoA-c0 + 3-Oxododecanoyl-CoA-c0 | cytosol | 2.3.1.16 | NZ_KI912532_1_2268105_2269373 | -
Octanoyl-CoA:acetyl-CoA C-acyltransferase | Acetyl-CoA-c0 + Octanoyl-CoA-c0 ⇌ CoA-c0 + 3-Oxodecanoyl-CoA-c0 | cytosol | 2.3.1.16 | NZ_KI912532_1_2268105_2269373 | -
(S)-hydroxydecanoyl-CoA:NAD+ oxidoreductase | NAD-c0 + (S)-Hydroxydecanoyl-CoA-c0 ⇌ H+-c0 + NADH-c0 + 3-Oxodecanoyl-CoA-c0 | cytosol | 1.1.1.35 | NZ_KI912532_1_2270363_2272231 | -
(S)-hydroxyoctanoyl-CoA:NAD+ oxidoreductase | NAD-c0 + (S)-Hydroxyoctanoyl-CoA-c0 ⇌ H+-c0 + NADH-c0 + 3-Oxooctanoyl-CoA-c0 | cytosol | 1.1.1.35 | NZ_KI912532_1_2270363_2272231 | -
Hexanoyl-CoA:acetyl-CoA C-acyltransferase | Acetyl-CoA-c0 + Hexanoyl-CoA ⇌ CoA-c0 + 3-Oxooctanoyl-CoA-c0 | cytosol | 2.3.1.16 | NZ_KI912532_1_2268105_2269373 | -
rxn03796 | CoA-c0 + Benzoyl acetyl-CoA ⇌ H+-c0 + Acetyl-CoA-c0 + Benzoyl-CoA-c0 | cytosol | 2.3.1.16 | NZ_KI912532_1_2268105_2269373 | -
Acyl-CoA:acetyl-CoA C-acyltransferase | Acetyl-CoA-c0 + Acyl-CoA-c0 ⇌ CoA-c0 + 3-Oxoacyl-CoA-c0 | cytosol | 2.3.1.16 | NZ_KI912532_1_2268105_2269373 | -
(3S)-3-Hydroxyacyl-CoA:NAD+ oxidoreductase | NAD-c0 + (S)-3-Hydroxyacyl-CoA-c0 ⇌ H+-c0 + NADH-c0 + 3-Oxoacyl-CoA-c0 | cytosol | 1.1.1.35 | NZ_KI912532_1_2270363_2272231 | -
3alpha,7alpha,24-trihydroxy-5beta-cholestanoyl-CoA:NAD+ oxidoreductase | NAD-c0 + 3alpha,7alpha,24-Trihydroxy-5beta-cholestanoyl-CoA ⇌ H+-c0 + NADH-c0 + 3alpha,7alpha-Dihydroxy-5beta-24-oxocholestanoyl-CoA | cytosol | 1.1.1.35 | NZ_KI912532_1_2270363_2272231 | -
3alpha,7alpha,12alpha,24-tetrahydroxy-5beta-cholestanoyl-CoA:NAD+ oxidoreductase | NAD-c0 + 3alpha,7alpha,12alpha,24-Tetrahydroxy-5beta-cholestanoyl-CoA-c0 ⇌ H+-c0 + NADH-c0 + 3alpha,7alpha,12alpha-Trihydroxy-5beta-24-oxocholestanoyl-CoA | cytosol | 1.1.1.35 | NZ_KI912532_1_2270363_2272231 | -
3alpha,7alpha,12alpha,24-tetrahydroxy-5beta-cholestanoyl-CoA:NAD+ oxidoreductase | NAD-c0 + (24R,25R)-3alpha,7alpha,12alpha,24-Tetrahydroxy-5beta-cholestan-26- oyl-CoA ⇌ H+-c0 + NADH-c0 + 3alpha,7alpha,12alpha-Trihydroxy-5beta-24-oxocholestanoyl-CoA | cytosol | 1.1.1.35 | NZ_KI912532_1_2270363_2272231 | -
(3S)-3-Hydroxyacyl-CoA:NAD+ oxidoreductase | NAD-c0 + (Hydroxymethylphenyl)succinyl-CoA-c0 ⇌ H+-c0 + NADH-c0 + Benzoylsuccinyl-CoA | cytosol | 1.1.1.35 | NZ_KI912532_1_2270363_2272231 | -
(S)-3-hydroxyacyl-CoA:NAD+ oxidoreductase | H+-c0 + NADH-c0 + 3-Oxoadipyl-CoA-c0 → NAD-c0 + (3S)-3-Hydroxyadipyl-CoA-c0 | cytosol | 1.1.1.35 | NZ_KI912532_1_2270363_2272231 | -
(S)-3-Hydroxybutanoyl-CoA:NAD+ oxidoreductase | NAD-c0 + (S)-3-Hydroxybutyryl-CoA-c0 → H+-c0 + NADH-c0 + Acetoacetyl-CoA-c0 | cytosol | 1.1.1.35 | NZ_KI912532_1_2270363_2272231 | - Closed in the default model.
(S)-3-Hydroxytetradecanoyl-CoA:NAD+ oxidoreductase | H+-c0 + NADH-c0 + 3-Oxotetradecanoyl-CoA-c0 → NAD-c0 + (S)-3-Hydroxytetradecanoyl-CoA-c0 | cytosol | 1.1.1.35 | NZ_KI912532_1_2270363_2272231 | -
rxn07680 | NAD-c0 + 3-Hydroxy-OPC8-CoA ⇌ H+-c0 + NADH-c0 + 3-Oxo-OPC8-CoA | cytosol | 1.1.1.35 | NZ_KI912532_1_2270363_2272231 | -
rxn07681 | Acetyl-CoA-c0 + OPC6-CoA ⇌ CoA-c0 + 3-Oxo-OPC8-CoA | cytosol | 2.3.1.16 | NZ_KI912532_1_2268105_2269373 | -
FACOAL170(anteiso) | ATP-c0 + CoA-c0 + fa12 → PPi-c0 + AMP-c0 + fa12coa | cytosol | 6.2.1.3 | NZ_KI912532_1_2278586_2280244 or NZ_KI912532_1_615450_613840 | -
FACOAL170(ISO) | ATP-c0 + CoA-c0 + fa11 → PPi-c0 + AMP-c0 + fa11coa | cytosol | 6.2.1.3 | NZ_KI912532_1_2278586_2280244 or NZ_KI912532_1_615450_613840 | -
acyl-coenzyme A ligase | ATP-c0 + CoA-c0 + Myristic acid → PPi-c0 + H+-c0 + AMP-c0 + Myristoyl-CoA-c0 | cytosol | 6.2.1.3 | NZ_KI912532_1_2278586_2280244 or NZ_KI912532_1_615450_613840 | -
rxn07684 | NAD-c0 + 3-Hydroxy-OPC6-CoA ⇌ H+-c0 + NADH-c0 + 3-Oxo-OPC6-CoA | cytosol | 1.1.1.35 | NZ_KI912532_1_2270363_2272231 | -
rxn07685 | Acetyl-CoA-c0 + OPC4-CoA ⇌ CoA-c0 + 3-Oxo-OPC6-CoA | cytosol | 2.3.1.16 | NZ_KI912532_1_2268105_2269373 | -
Lauroyl-CoA:acetyl-CoA C-acyltransferase | Acetyl-CoA-c0 + Lauroyl-CoA-c0 ⇌ CoA-c0 + 3-Oxotetradecanoyl-CoA-c0 | cytosol | 2.3.1.16 | NZ_KI912532_1_2268105_2269373 | -
rxn07689 | Acetyl-CoA-c0 + (+)-7-Isojasmonic acid CoA ⇌ CoA-c0 + 3-Oxo-OPC4-CoA | cytosol | 2.3.1.16 | NZ_KI912532_1_2268105_2269373 | -
rxn07727 | Acetyl-CoA-c0 + (4Z,7Z,10Z,13Z,16Z,19Z)-Docosahexaenoyl-CoA ⇌ CoA-c0 + (6Z,9Z,12Z,15Z,18Z,21Z)-3-Oxotetracosahexa-6,9,12,15,18,21-enoyl-CoA | cytosol | 2.3.1.16 | NZ_KI912532_1_2268105_2269373 | -
rxn07743 | Acetyl-CoA-c0 + (4Z,7Z,10Z,13Z,16Z)-Docosapentaenoyl-CoA ⇌ CoA-c0 + (6Z,9Z,12Z,15Z,18Z)-3-Oxotetracosapenta-6,9,12,15,18-enoyl-CoA | cytosol | 2.3.1.16 | NZ_KI912532_1_2268105_2269373 | -
7-methyl-3-oxo-6-octenoyl-CoA:acetyl-CoA C-acyltransferase | CoA-c0 + 7-Methyl-3-oxo-6-octenoyl-CoA ⇌ Acetyl-CoA-c0 + 5-Methylhex-4-enoyl-CoA | cytosol | 2.3.1.16 | NZ_KI912532_1_2268105_2269373 | -
fatty-acid-CoA ligase (decanoate transport via vectoral Co-A coupling) | ATP-c0 [cytosol] + CoA-c0 [cytosol] + H+-e0 [extracellular] + Decanoate [extracellular] → PPi-c0 [cytosol] + 2 H+-c0 [cytosol] + AMP-c0 [cytosol] + Decanoyl-CoA-c0 [cytosol] | several | 6.2.1.3 | NZ_KI912532_1_2278586_2280244 or NZ_KI912532_1_615450_613840 | -
rxn07688 | NAD-c0 + 3-Hydroxy-OPC4-CoA ⇌ H+-c0 + NADH-c0 + 3-Oxo-OPC4-CoA | cytosol | 1.1.1.35 | NZ_KI912532_1_2270363_2272231 | -
rxn07726 | NAD-c0 + (6Z,9Z,12Z,15Z,18Z,21Z)-3-Hydroxytetracosahexa-6,9,12,15,18,21- enoyl-CoA ⇌ H+-c0 + NADH-c0 + (6Z,9Z,12Z,15Z,18Z,21Z)-3-Oxotetracosahexa-6,9,12,15,18,21-enoyl-CoA | cytosol | 1.1.1.35, 1.1.1.211 | NZ_KI912532_1_2270363_2272231 | -
rxn07742 | NAD-c0 + (6Z,9Z,12Z,15Z,18Z)-3-Hydroxytetracosapenta-6,9,12,15,18-enoyl-CoA ⇌ H+-c0 + NADH-c0 + (6Z,9Z,12Z,15Z,18Z)-3-Oxotetracosapenta-6,9,12,15,18-enoyl-CoA | cytosol | 1.1.1.35, 1.1.1.211 | NZ_KI912532_1_2270363_2272231 | -
3-hydroxy-5-methylhex-4-enoyl-CoA:NAD+ oxidoreductase | NAD-c0 + 3-Hydroxy-5-methylhex-4-enoyl-CoA ⇌ H+-c0 + NADH-c0 + 5-Methyl-3-oxo-4-hexenoyl-CoA | cytosol | 1.1.1.35 | NZ_KI912532_1_2270363_2272231 | -
3-Hydroxy-2-methylpropanoate:NAD+ oxidoreductase | NAD-c0 + (2R)-3-hydroxy-2-methylpropanoate ⇌ H+-c0 + NADH-c0 + (S)-Methylmalonate semialdehyde-c0 | cytosol | 1.1.1.35 | NZ_KI912532_1_2270363_2272231 | -
fatty-acid-CoA ligase (dodecanoate transport via vectoral Co-A coupling) | ATP-c0 [cytosol] + CoA-c0 [cytosol] + H+-e0 [extracellular] + ddca [extracellular] → PPi-c0 [cytosol] + 2 H+-c0 [cytosol] + AMP-c0 [cytosol] + Lauroyl-CoA-c0 [cytosol] | several | 6.2.1.3 | NZ_KI912532_1_2278586_2280244 or NZ_KI912532_1_615450_613840 | -
fatty-acid-CoA ligase (tetradecanoate transport via vectoral Co-A coupling) | ATP-c0 [cytosol] + CoA-c0 [cytosol] + H+-e0 [extracellular] + Myristic acid [extracellular] → PPi-c0 [cytosol] + 2 H+-c0 [cytosol] + AMP-c0 [cytosol] + Myristoyl-CoA-c0 [cytosol] | several | 6.2.1.3 | NZ_KI912532_1_2278586_2280244 or NZ_KI912532_1_615450_613840 | -
fatty-acid-CoA ligase (tetradecenoate transport via vectoral Co-A coupling) | ATP-c0 [cytosol] + CoA-c0 [cytosol] + H+-e0 [extracellular] + tetradecenoate [extracellular] → PPi-c0 [cytosol] + H+-c0 [cytosol] + AMP-c0 [cytosol] + Tetradecenoyl-CoA [cytosol] | several | 6.2.1.3 | NZ_KI912532_1_2278586_2280244 or NZ_KI912532_1_615450_613840 | -
tetradecenoyl-coa cis-trans isomerization | Tetradecenoyl-CoA → H+-c0 + (2E)-Tetradecenoyl-CoA-c0 | cytosol | 5.3.3.8 | NZ_KI912532_1_2270378_2272243 | -
fatty-acid-CoA ligase (hexadecanoate transport via vectoral Co-A coupling) | ATP-c0 [cytosol] + CoA-c0 [cytosol] + H+-e0 [extracellular] + Palmitate-e0 [extracellular] → PPi-c0 [cytosol] + 2 H+-c0 [cytosol] + AMP-c0 [cytosol] + Palmitoyl-CoA-c0 [cytosol] | several | 6.2.1.3 | NZ_KI912532_1_2278586_2280244 or NZ_KI912532_1_615450_613840 | -
fatty-acid-CoA ligase (hexadecenoate transport via vectoral Co-A coupling) | ATP-c0 [cytosol] + CoA-c0 [cytosol] + H+-e0 [extracellular] + hexadecenoate [extracellular] → PPi-c0 [cytosol] + H+-c0 [cytosol] + AMP-c0 [cytosol] + Hexadecenoyl-CoA [cytosol] | several | 6.2.1.3 | NZ_KI912532_1_2278586_2280244 or NZ_KI912532_1_615450_613840 | -
hexadecenoyl-coa cis-trans isomerization | Hexadecenoyl-CoA → H+-c0 + (2E)-Hexadecenoyl-CoA-c0 | cytosol | 5.3.3.8 | NZ_KI912532_1_2270378_2272243 | -
fatty-acid-CoA ligase (octadecanoate transport via vectoral Co-A coupling) | ATP-c0 [cytosol] + CoA-c0 [cytosol] + H+-e0 [extracellular] + ocdca-e0 [extracellular] → PPi-c0 [cytosol] + 2 H+-c0 [cytosol] + AMP-c0 [cytosol] + strcoa-c0 [cytosol] | several | 6.2.1.3 | NZ_KI912532_1_2278586_2280244 or NZ_KI912532_1_615450_613840 | -
fatty-acid-CoA ligase (octadecenoate transport via vectoral Co-A coupling) | ATP-c0 [cytosol] + CoA-c0 [cytosol] + H+-e0 [extracellular] + octadecenoate [extracellular] → PPi-c0 [cytosol] + H+-c0 [cytosol] + AMP-c0 [cytosol] + Octadecenoyl-CoA [cytosol] | several | 6.2.1.3 | NZ_KI912532_1_2278586_2280244 or NZ_KI912532_1_615450_613840 | -
Octadecenoyl-coa cis-trans isomerization | Octadecenoyl-CoA → (2E)-Octadecenoyl-CoA-c0 | cytosol | 5.3.3.8 | NZ_KI912532_1_2270378_2272243 | -
3-hydroxyacyl-CoA dehydratase (3-hydroxyoctadecanoyl-CoA) | (S)-3-Hydroxyoctadecanoyl-CoA-c0 ⇌ H2O-c0 + (2E)-Octadecenoyl-CoA-c0 | cytosol | 4.2.1.17 | NZ_KI912532_1_2270378_2272243 | -
(3S)-3-Hydroxyacyl-CoA hydro-lyase | (S)-3-Hydroxyacyl-CoA-c0 ⇌ H2O-c0 + trans-2-Enoyl-CoA | cytosol | 4.2.1.17 | NZ_KI912532_1_2270378_2272243 | -
(3R)-3-Hydroxyacyl-CoA hydro-lyase | (R)-3-Hydroxyacyl-CoA ⇌ H2O-c0 + cis-2,3-Dehydroacyl-CoA | cytosol | 4.2.1.17 | NZ_KI912532_1_2270378_2272243 | -
rxn07679 | 3-Hydroxy-OPC8-CoA ⇌ H2O-c0 + trans-2-Enoyl-OPC8-CoA | cytosol | 4.2.1.17 | NZ_KI912532_1_2270378_2272243 | -
rxn07683 | 3-Hydroxy-OPC6-CoA ⇌ H2O-c0 + trans-2-Enoyl-OPC6-CoA | cytosol | 4.2.1.17 | NZ_KI912532_1_2270378_2272243 | -
rxn07687 | 3-Hydroxy-OPC4-CoA ⇌ H2O-c0 + trans-2-Enoyl-OPC4-CoA | cytosol | 4.2.1.17 | NZ_KI912532_1_2270378_2272243 | -
3-hydroxy-5-methylhex-4-enoyl-CoA hydro-lyase | H2O-c0 + (2E)-5-Methylhexa-2,4-dienoyl-CoA ⇌ 3-Hydroxy-5-methylhex-4-enoyl-CoA | cytosol | 4.2.1.17 | NZ_KI912532_1_2270378_2272243 | -
fatty-acid-CoA ligase (hexanoate transport via vectoral Co-A coupling) | ATP-c0 [cytosol] + CoA-c0 [cytosol] + H+-e0 [extracellular] + Hexanoate-e0 [extracellular] → PPi-c0 [cytosol] + 2 H+-c0 [cytosol] + AMP-c0 [cytosol] + Hexanoyl-CoA [cytosol] | several | 6.2.1.3 | NZ_KI912532_1_2278586_2280244 or NZ_KI912532_1_615450_613840 | -
fatty-acid-CoA ligase (octanoate transport via vectoral Co-A coupling) | ATP-c0 [cytosol] + CoA-c0 [cytosol] + H+-e0 [extracellular] + octanoate-e0 [extracellular] → PPi-c0 [cytosol] + 2 H+-c0 [cytosol] + AMP-c0 [cytosol] + Octanoyl-CoA-c0 [cytosol] | several | 6.2.1.3 | NZ_KI912532_1_2278586_2280244 or NZ_KI912532_1_615450_613840 | -
3-ketoacyl-CoA thiolase | CoA-c0 + 3-Oxostearoyl-CoA-c0 → H+-c0 + Acetyl-CoA-c0 + Palmitoyl-CoA-c0 | cytosol | 2.3.1.16 | NZ_KI912532_1_2268105_2269373 | -
octanoyl-CoA ligase | ATP-c0 + CoA-c0 + octanoate-c0 → PPi-c0 + H+-c0 + AMP-c0 + Octanoyl-CoA-c0 | cytosol | 6.2.1.3 | NZ_KI912532_1_2278586_2280244 or NZ_KI912532_1_615450_613840 | -
acyl-coenzyme A ligase | ATP-c0 + CoA-c0 + ocdca-c0 → PPi-c0 + H+-c0 + AMP-c0 + strcoa-c0 | cytosol | 6.2.1.3 | NZ_KI912532_1_2278586_2280244 or NZ_KI912532_1_615450_613840 | -
acyl-coenzyme A ligase | ATP-c0 + CoA-c0 + ddca → PPi-c0 + H+-c0 + AMP-c0 + Lauroyl-CoA-c0 | cytosol | 6.2.1.3 | NZ_KI912532_1_2278586_2280244 or NZ_KI912532_1_615450_613840 | -
fatty-acid--CoA ligase (decanoate), peroxisomal | ATP-c0 + CoA-c0 + Decanoate → PPi-c0 + H+-c0 + AMP-c0 + Decanoyl-CoA-c0 | cytosol | 6.2.1.3 | NZ_KI912532_1_2278586_2280244 or NZ_KI912532_1_615450_613840 | -
3-hydroxyacyl-CoA dehydrogenase (3-oxooctadecanoyl-CoA) | NAD-c0 + (S)-3-Hydroxyoctadecanoyl-CoA-c0 → H+-c0 + NADH-c0 + 3-Oxostearoyl-CoA-c0 | cytosol | 1.1.1.35 | NZ_KI912532_1_2270363_2272231 | -
(S)-2-methylbutanoyl-CoA:oxygen 2,3-oxidoreductase | O2-c0 + 2 2-Methylbutyryl-CoA-c0 → 2 H2O-c0 + 2 Tiglyl-CoA-c0 | cytosol | 1.3.8.1 | NZ_KI912532_1_2281221_2282990 or NZ_KI912532_1_3351506_3349803 or NZ_KI912532_1_613753_612047 | -
cis,cis-3,6-Dodecadienoyl-CoA delta3-cis-delta2-trans-isomerase | cis,cis-3,6-Dodecadienoyl-CoA ⇌ trans,cis-Lauro-2,6-dienoyl-CoA | cytosol | 5.3.3.8 | NZ_KI912532_1_2270378_2272243 | -

Subsystem: oleate beta-oxidation